A KEGG organism pathway
Organism: Arthrobacter sulfonylureivorans (Prokaryotes > Bacteria > Actinomycetota > Arthrobacter)
Projected from a reference pathway through KEGG orthologs, so not all of it need apply to this organism.

Reaction sequence 1 (genes listed for only part of it):
1) p-Xylene => 4-Methylbenzyl alcohol. Reaction R05288. No gene is listed for this step.
2) 4-Methylbenzyl alcohol => p-Tolualdehyde. 4-Methylbenzyl alcohol + NAD+ <=> p-Tolualdehyde + NADH + H+ (R05282, EC 1.1.1.90). Catalysed by aryl-alcohol dehydrogenase: MNQ99_02915, MNQ99_18700.
3) p-Tolualdehyde => Toluate. p-Tolualdehyde + NADP+ + H2O <=> Toluate + NADPH + H+ (R05289, EC 1.2.1.28). Catalysed by benzaldehyde dehydrogenase (NAD): MNQ99_02910.
4) New starting compound: o-Xylene => 2-Methylbenzyl alcohol. Reaction R05442. No gene is listed for this step.
5) 2-Methylbenzyl alcohol => 2-Methylbenzaldehyde. 2-Methylbenzyl alcohol + NAD+ <=> 2-Methylbenzaldehyde + NADH + H+ (R05348, EC 1.1.1.90). Catalysed by aryl-alcohol dehydrogenase: MNQ99_02915, MNQ99_18700.
6) 2-Methylbenzaldehyde => o-Toluate. 2-Methylbenzaldehyde + NADP+ + H2O <=> o-Toluate + NADPH + H+ (R05663, EC 1.2.1.28). Catalysed by benzaldehyde dehydrogenase (NAD): MNQ99_02910.
7) New starting compound: m-Xylene => 3-Methylbenzyl alcohol. Reaction R05443. No gene is listed for this step.
8) 3-Methylbenzyl alcohol => 3-Methylbenzaldehyde. 3-Methylbenzyl alcohol + NAD+ <=> 3-Methylbenzaldehyde + NADH + H+ (R05347, EC 1.1.1.90). Catalysed by aryl-alcohol dehydrogenase: MNQ99_02915, MNQ99_18700.
9) 3-Methylbenzaldehyde => m-Methylbenzoate. 3-Methylbenzaldehyde + NADP+ + H2O <=> m-Methylbenzoate + NADPH + H+ (R05664, EC 1.2.1.28). Catalysed by benzaldehyde dehydrogenase (NAD): MNQ99_02910.

Reaction sequence 2 (genes listed for only part of it):
1) Catechol => cis,cis-Muconate. Catechol + Oxygen <=> cis,cis-Muconate (R00817, EC 1.13.11.1). Catalysed by catechol 1,2-dioxygenase: catA (MNQ99_03070).
2) cis,cis-Muconate => (S)-5-Oxo-2,5-dihydrofuran-2-acetate. Reaction R06989. No gene is listed for this step.
3) (S)-5-Oxo-2,5-dihydrofuran-2-acetate <=> 2-Oxo-2,3-dihydrofuran-5-acetate (R06990, EC 5.3.3.4). Catalysed by muconolactone D-isomerase: catC (MNQ99_03065).
4) 2-Oxo-2,3-dihydrofuran-5-acetate => 3-Oxoadipate. 2-Oxo-2,3-dihydrofuran-5-acetate + H2O <=> 3-Oxoadipate (R02991, EC 3.1.1.24). Catalysed by 3-oxoadipate enol-lactonase: MNQ99_05165.

Reaction sequence 3 (genes listed for only part of it):
1) Toluene => Benzyl alcohol. Reaction R02550. No gene is listed for this step.
2) Benzyl alcohol => Benzaldehyde. Benzyl alcohol + NAD+ <=> Benzaldehyde + NADH + H+ (R01763, EC 1.1.1.90). Catalysed by aryl-alcohol dehydrogenase: MNQ99_02915, MNQ99_18700.
3) Benzaldehyde => Benzoate. Benzaldehyde + NAD+ + H2O <=> Benzoate + NADH + H+ (R01419, EC 1.2.1.28). Catalysed by benzaldehyde dehydrogenase (NAD): MNQ99_02910.

Further reactions:
* Catechol => 2-Hydroxymuconate semialdehyde. Catechol + Oxygen <=> 2-Hydroxymuconate semialdehyde (R00816, EC 1.13.11.2). Catalysed by catechol 2,3-dioxygenase: MNQ99_17555; catechol 2,3-dioxygenase: MNQ99_08725, MNQ99_14800.
* 4-Methylcatechol => 2-Hydroxy-5-methyl-cis,cis-muconic semialdehyde. 4-Methylcatechol + Oxygen <=> 2-Hydroxy-5-methyl-cis,cis-muconic semialdehyde (R05295, EC 1.13.11.2). Catalysed by catechol 2,3-dioxygenase: MNQ99_17555; catechol 2,3-dioxygenase: MNQ99_08725, MNQ99_14800.
* trans-Cinnamate => cis-3-(3-Carboxyethenyl)-3,5-cyclohexadiene-1,2-diol. trans-Cinnamate + Oxygen + NADH + H+ <=> cis-3-(3-Carboxyethenyl)-3,5-cyclohexadiene-1,2-diol + NAD+ (R06783, EC 1.14.12.19). Catalysed by 3-phenylpropionate/trans-cinnamate dioxygenase ferredoxin reductase component: MNQ99_02215, MNQ99_03130, MNQ99_06785, MNQ99_14205, MNQ99_16490; 3-phenylpropionate/trans-cinnamate dioxygenase ferredoxin component: MNQ99_10890, MNQ99_15640.
* trans-3-Hydroxycinnamate => trans-2,3-Dihydroxycinnamate. trans-3-Hydroxycinnamate + Oxygen + NADH + H+ <=> trans-2,3-Dihydroxycinnamate + H2O + NAD+ (R06787, EC 1.14.13.127). Catalysed by 3-(3-hydroxy-phenyl)propionate hydroxylase: MNQ99_15010, MNQ99_17615.
* trans-2,3-Dihydroxycinnamate => 2-Hydroxy-6-ketononatrienedioate. trans-2,3-Dihydroxycinnamate + Oxygen <=> 2-Hydroxy-6-ketononatrienedioate (R06788, EC 1.13.11.16). Catalysed by 2,3-dihydroxyphenylpropionate 1,2-dioxygenase: MNQ99_15005.
* 2-Hydroxy-5-carboxymethylmuconate semialdehyde => 5-Carboxymethyl-2-hydroxymuconate. 2-Hydroxy-5-carboxymethylmuconate semialdehyde + NAD+ + H2O <=> 5-Carboxymethyl-2-hydroxymuconate + NADH + H+ (R04418, EC 1.2.1.60). Catalysed by 5-carboxymethyl-2-hydroxymuconic-semialdehyde dehydrogenase: hpaE (MNQ99_07930).
* Phthalate => cis-4,5-Dihydroxycyclohexa-1(6),2-diene-1,2-dicarboxylate. Phthalate + Oxygen + NADH + H+ <=> cis-4,5-Dihydroxycyclohexa-1(6),2-diene-1,2-dicarboxylate + NAD+ (R03630, EC 1.14.12.7). Catalysed by phthalate 4,5-dioxygenase: MNQ99_18620.
* 4-Methylcatechol => 3-Methyl-cis,cis-hexadienedioate. 4-Methylcatechol + Oxygen <=> 3-Methyl-cis,cis-hexadienedioate (R05299, EC 1.13.11.1). Catalysed by catechol 1,2-dioxygenase: catA.
* 3,4-Dihydroxybenzoate => 3-Carboxy-cis,cis-muconate. 3,4-Dihydroxybenzoate + Oxygen <=> 3-Carboxy-cis,cis-muconate (R01631, EC 1.13.11.3). Catalysed by protocatechuate 3,4-dioxygenase, alpha subunit: pcaG (MNQ99_05155), MNQ99_17495; protocatechuate 3,4-dioxygenase, beta subunit: pcaH (MNQ99_05150), MNQ99_17500.
* 3-Carboxy-cis,cis-muconate => 2-Carboxy-2,5-dihydro-5-oxofuran-2-acetate. 2-Carboxy-2,5-dihydro-5-oxofuran-2-acetate <=> 3-Carboxy-cis,cis-muconate (R03307, EC 5.5.1.2). Catalysed by 3-carboxy-cis,cis-muconate cycloisomerase: MNQ99_05160.
* 2-Carboxy-2,5-dihydro-5-oxofuran-2-acetate => 2-Oxo-2,3-dihydrofuran-5-acetate. 2-Carboxy-2,5-dihydro-5-oxofuran-2-acetate <=> 2-Oxo-2,3-dihydrofuran-5-acetate + CO2 (R03470, EC 4.1.1.44). Catalysed by 4-carboxymuconolactone decarboxylase: pcaC (MNQ99_05170).
* 4-Hydroxybenzoate => 3,4-Dihydroxybenzoate. 4-Hydroxybenzoate + Oxygen + NADPH + H+ <=> 3,4-Dihydroxybenzoate + NADP+ + H2O (R01298, EC 1.14.13.2). Catalysed by p-hydroxybenzoate 3-monooxygenase: MNQ99_05145.
* 2,3-Dihydroxytoluene => 2-Hydroxy-6-keto-2,4-heptadienoate. 2,3-Dihydroxytoluene + Oxygen <=> 2-Hydroxy-6-keto-2,4-heptadienoate (R04089, EC 1.13.11.2). Catalysed by catechol 2,3-dioxygenase: MNQ99_17555; catechol 2,3-dioxygenase: MNQ99_08725, MNQ99_14800.
* 3-Hydroxybenzaldehyde => 3-Hydroxybenzoate. 3-Hydroxybenzaldehyde + NAD+ + H2O <=> 3-Hydroxybenzoate + NADH + H+ (R07667, EC 1.2.1.28). Catalysed by benzaldehyde dehydrogenase (NAD): MNQ99_02910.
* epsilon-Caprolactone => 6-Hydroxyhexanoic acid. epsilon-Caprolactone + H2O <=> 6-Hydroxyhexanoic acid (R03751, EC 3.1.1.83). Catalysed by epsilon-lactone hydrolase: MNQ99_18745.
* 3-Hydroxy-5,9,17-trioxo-4,5:9,10-disecoandrosta-1(10),2-dien-4-oate => 3-[(3aS,4S,7aS)-7a-Methyl-1,5-dioxo-octahydro-1H-inden-4-yl]propanoate. 3-Hydroxy-5,9,17-trioxo-4,5:9,10-disecoandrosta-1(10),2-dien-4-oate + H2O <=> 3-[(3aS,4S,7aS)-7a-Methyl-1,5-dioxo-octahydro-1H-inden-4-yl]propanoate + (2Z,4Z)-2-Hydroxyhexa-2,4-dienoate (R09883, EC 3.7.1.17). Catalysed by 4,5:9,10-diseco-3-hydroxy-5,9,17-trioxoandrosta-1(10),2-diene-4-oate hydrolase: MNQ99_15000.
* 3-Vinylcatechol => 2-Hydroxy-6-oxoocta-2,4,7-trienoate. 3-Vinylcatechol + Oxygen <=> 2-Hydroxy-6-oxoocta-2,4,7-trienoate (R05404, EC 1.13.11.2). Catalysed by catechol 2,3-dioxygenase: MNQ99_17555; catechol 2,3-dioxygenase: MNQ99_08725, MNQ99_14800.
* 2,4-Dichlorophenol => 3,5-Dichlorocatechol. 2,4-Dichlorophenol + Oxygen + NADPH + H+ <=> 3,5-Dichlorocatechol + NADP+ + H2O (R03997, EC 1.14.13.20). Catalysed by 2,4-dichlorophenol 6-monooxygenase: MNQ99_07130.
* 4-Chlorophenol => 4-Chlorocatechol. 4-Chlorophenol + Oxygen + NADPH + H+ <=> 4-Chlorocatechol + NADP+ + H2O (R05441, EC 1.14.13.20). Catalysed by 2,4-dichlorophenol 6-monooxygenase: MNQ99_07130.
* (4R,7R)-4-Isopropenyl-7-methyl-2-oxo-oxepanone => (3R)-6-Hydroxy-3-isopropenyl-heptanoate. (4R,7R)-4-Isopropenyl-7-methyl-2-oxo-oxepanone + H2O <=> (3R)-6-Hydroxy-3-isopropenyl-heptanoate (R06390, EC 3.1.1.83). Catalysed by epsilon-lactone hydrolase: MNQ99_18745.
* 3-(3-Hydroxyphenyl)propanoic acid => 3-(2,3-Dihydroxyphenyl)propanoate. 3-(3-Hydroxyphenyl)propanoic acid + Oxygen + NADH + H+ <=> 3-(2,3-Dihydroxyphenyl)propanoate + H2O + NAD+ (R06786, EC 1.14.13.127). Catalysed by 3-(3-hydroxy-phenyl)propionate hydroxylase: MNQ99_15010, MNQ99_17615.
* 3-(2,3-Dihydroxyphenyl)propanoate => 2-Hydroxy-6-oxonona-2,4-diene-1,9-dioate. 3-(2,3-Dihydroxyphenyl)propanoate + Oxygen <=> 2-Hydroxy-6-oxonona-2,4-diene-1,9-dioate (R04376, EC 1.13.11.16). Catalysed by 2,3-dihydroxyphenylpropionate 1,2-dioxygenase: MNQ99_15005.
* Phenylpropanoate => cis-3-(Carboxy-ethyl)-3,5-cyclo-hexadiene-1,2-diol. Phenylpropanoate + Oxygen + NADH + H+ <=> cis-3-(Carboxy-ethyl)-3,5-cyclo-hexadiene-1,2-diol + NAD+ (R06782, EC 1.14.12.19). Catalysed by 3-phenylpropionate/trans-cinnamate dioxygenase ferredoxin reductase component: MNQ99_02215, MNQ99_03130, MNQ99_06785, MNQ99_14205, MNQ99_16490; 3-phenylpropionate/trans-cinnamate dioxygenase ferredoxin component: MNQ99_10890, MNQ99_15640.
* 1-Hydroxymethylnaphthalene => 1-Naphthaldehyde. 1-Hydroxymethylnaphthalene + NAD+ <=> 1-Naphthaldehyde + NADH + H+ (R06917, EC 1.1.1.1). Catalysed by alcohol dehydrogenase, propanol-preferring: MNQ99_00295, MNQ99_03085, MNQ99_09600.
* (2-Naphthyl)methanol => 2-Naphthaldehyde. (2-Naphthyl)methanol + NAD+ <=> 2-Naphthaldehyde + NADH + H+ (R06927, EC 1.1.1.1). Catalysed by alcohol dehydrogenase, propanol-preferring: MNQ99_00295, MNQ99_03085, MNQ99_09600.

The pathway described above: Degradation of aromatic compounds - Arthrobacter sulfonylureivorans
KEGG pathway asuf01220
Class: Pathway map
